Metabolic pathways - Agrobacterium sp. RAC06 (part 2 of 9)
KEGG pathway agc01100
Organism: Agrobacterium sp. RAC06 (Prokaryotes > Bacteria > Alphaproteobacteria > Agrobacterium)
The steps and any description are KEGG's general ones. This genome's genes are matched to them by orthology.

Lysine biosynthesis, succinyl-DAP pathway, aspartate => lysine (module M00016, complete in this genome)
(6) N-Succinyl-2-L-amino-6-oxoheptanedioate <=> N-Succinyl-LL-2,6-diaminoheptanedioate. N-Succinyl-LL-2,6-diaminoheptanedioate + 2-Oxoglutarate <=> N-Succinyl-2-L-amino-6-oxoheptanedioate + L-Glutamate (R04475, EC 2.6.1.17). Catalysed by acetylornithine/N-succinyldiaminopimelate aminotransferase: argD (BSY240_2341).
(7) N-Succinyl-LL-2,6-diaminoheptanedioate <=> LL-2,6-Diaminoheptanedioate. N-Succinyl-LL-2,6-diaminoheptanedioate + H2O <=> Succinate + LL-2,6-Diaminoheptanedioate (R02734, EC 3.5.1.18). Catalysed by succinyl-diaminopimelate desuccinylase: dapE (BSY240_2392).
(8) LL-2,6-Diaminoheptanedioate <=> meso-2,6-Diaminoheptanedioate (R02735, EC 5.1.1.7). Catalysed by diaminopimelate epimerase: dapF (BSY240_2919).
(9) meso-2,6-Diaminoheptanedioate <=> L-Lysine. meso-2,6-Diaminoheptanedioate <=> L-Lysine + CO2 (R00451, EC 4.1.1.20). Catalysed by diaminopimelate decarboxylase: lysA (BSY240_3210).

C5 isoprenoid biosynthesis, non-mevalonate pathway (module M00096, complete in this genome)
(1) D-Glyceraldehyde 3-phosphate + Pyruvate <=> 1-Deoxy-D-xylulose 5-phosphate. Pyruvate + D-Glyceraldehyde 3-phosphate <=> 1-Deoxy-D-xylulose 5-phosphate + CO2 (R05636, EC 2.2.1.7). Catalysed by 1-deoxy-D-xylulose-5-phosphate synthase: dxs (BSY240_1694), dxs (BSY240_3636).
(2) 1-Deoxy-D-xylulose 5-phosphate <=> 2-C-Methyl-D-erythritol 4-phosphate. 2-C-Methyl-D-erythritol 4-phosphate + NADP+ <=> 1-Deoxy-D-xylulose 5-phosphate + NADPH + H+ (R05688, EC 1.1.1.267). Catalysed by 1-deoxy-D-xylulose-5-phosphate reductoisomerase: dxr (BSY240_3163).
(3) 2-C-Methyl-D-erythritol 4-phosphate <=> 4-(Cytidine 5'-diphospho)-2-C-methyl-D-erythritol. 2-C-Methyl-D-erythritol 4-phosphate + CTP <=> 4-(Cytidine 5'-diphospho)-2-C-methyl-D-erythritol + Diphosphate (R05633, EC 2.7.7.60). Catalysed by 2-C-methyl-D-erythritol 4-phosphate cytidylyltransferase / 2-C-methyl-D-erythritol 2,4-cyclodiphosphate synthase: ispD (BSY240_682).
(4) 4-(Cytidine 5'-diphospho)-2-C-methyl-D-erythritol <=> 2-Phospho-4-(cytidine 5'-diphospho)-2-C-methyl-D-erythritol. 4-(Cytidine 5'-diphospho)-2-C-methyl-D-erythritol + ATP <=> 2-Phospho-4-(cytidine 5'-diphospho)-2-C-methyl-D-erythritol + ADP (R05634, EC 2.7.1.148). Catalysed by 4-diphosphocytidyl-2-C-methyl-D-erythritol kinase: ispE (BSY240_1778).
(5) 2-Phospho-4-(cytidine 5'-diphospho)-2-C-methyl-D-erythritol <=> 2-C-Methyl-D-erythritol 2,4-cyclodiphosphate. 2-Phospho-4-(cytidine 5'-diphospho)-2-C-methyl-D-erythritol <=> 2-C-Methyl-D-erythritol 2,4-cyclodiphosphate + CMP (R05637, EC 4.6.1.12). Catalysed by 2-C-methyl-D-erythritol 4-phosphate cytidylyltransferase / 2-C-methyl-D-erythritol 2,4-cyclodiphosphate synthase: ispD.
(6) 2-C-Methyl-D-erythritol 2,4-cyclodiphosphate <=> 1-Hydroxy-2-methyl-2-butenyl 4-diphosphate. 2-C-Methyl-D-erythritol 2,4-cyclodiphosphate + 2 Reduced ferredoxin <=> 1-Hydroxy-2-methyl-2-butenyl 4-diphosphate + H2O + 2 Oxidized ferredoxin (R08689, EC 1.17.7.1). Catalysed by (E)-4-hydroxy-3-methylbut-2-enyl-diphosphate synthase: ispG (BSY240_3054). Alternatively: 1-Hydroxy-2-methyl-2-butenyl 4-diphosphate + H2O + Oxidized flavodoxin <=> 2-C-Methyl-D-erythritol 2,4-cyclodiphosphate + Reduced flavodoxin (R10859, EC 1.17.7.3). Catalysed by (E)-4-hydroxy-3-methylbut-2-enyl-diphosphate synthase: ispG.
(7) 1-Hydroxy-2-methyl-2-butenyl 4-diphosphate <=> Isopentenyl diphosphate. 1-Hydroxy-2-methyl-2-butenyl 4-diphosphate + 2 Reduced ferredoxin + 2 H+ <=> Isopentenyl diphosphate + 2 Oxidized ferredoxin + H2O (R05884, EC 1.17.7.4). Catalysed by 4-hydroxy-3-methylbut-2-en-1-yl diphosphate reductase: ispH (BSY240_1653).
(8) Isopentenyl diphosphate <=> Dimethylallyl diphosphate (R01123, EC 5.3.3.2). Catalysed by isopentenyl-diphosphate Delta-isomerase: idi (BSY240_3659).

Shikimate pathway, phosphoenolpyruvate + erythrose-4P => chorismate (module M00022, complete in this genome)
(1) Phosphoenolpyruvate + D-Erythrose 4-phosphate <=> 2-Dehydro-3-deoxy-D-arabino-heptonate 7-phosphate. Phosphoenolpyruvate + D-Erythrose 4-phosphate + H2O <=> 2-Dehydro-3-deoxy-D-arabino-heptonate 7-phosphate + Orthophosphate (R01826, EC 2.5.1.54). Catalysed by 3-deoxy-7-phosphoheptulonate synthase: BSY240_341.
(2) 2-Dehydro-3-deoxy-D-arabino-heptonate 7-phosphate <=> 3-Dehydroquinate. 2-Dehydro-3-deoxy-D-arabino-heptonate 7-phosphate <=> 3-Dehydroquinate + Orthophosphate (R03083, EC 4.2.3.4). Catalysed by 3-dehydroquinate synthase: aroB (BSY240_3183).
(3) 3-Dehydroquinate <=> 3-Dehydroshikimate. 3-Dehydroquinate <=> 3-Dehydroshikimate + H2O (R03084, EC 4.2.1.10). Catalysed by 3-dehydroquinate dehydratase II: aroQ (BSY240_1026).
(4) 3-Dehydroshikimate <=> Shikimate. Shikimate + NADP+ <=> 3-Dehydroshikimate + NADPH + H+ (R02413, EC 1.1.1.25). Catalysed by shikimate dehydrogenase: aroE (BSY240_2866).
(5) Shikimate <=> Shikimate 3-phosphate. ATP + Shikimate <=> ADP + Shikimate 3-phosphate (R02412, EC 2.7.1.71). Catalysed by shikimate kinase: BSY240_3182.
(6) Shikimate 3-phosphate <=> 5-O-(1-Carboxyvinyl)-3-phosphoshikimate. Phosphoenolpyruvate + Shikimate 3-phosphate <=> Orthophosphate + 5-O-(1-Carboxyvinyl)-3-phosphoshikimate (R03460, EC 2.5.1.19). Catalysed by 3-phosphoshikimate 1-carboxyvinyltransferase: aroA (BSY240_1766).
(7) 5-O-(1-Carboxyvinyl)-3-phosphoshikimate <=> Chorismate. 5-O-(1-Carboxyvinyl)-3-phosphoshikimate <=> Chorismate + Orthophosphate (R01714, EC 4.2.3.5). Catalysed by chorismate synthase: aroC (BSY240_1677).

UDP-MurNAc biosynthesis, Fru-6P => UDP-MurNAc (module M00995, complete in this genome)
(1) D-Fructose 6-phosphate <=> D-Glucosamine 6-phosphate. L-Glutamine + D-Fructose 6-phosphate <=> L-Glutamate + D-Glucosamine 6-phosphate (R00768, EC 2.6.1.16). Catalysed by glutamine---fructose-6-phosphate transaminase (isomerizing): BSY240_3703, glmS (BSY240_573).
(2) D-Glucosamine 6-phosphate <=> alpha-D-Glucosamine 1-phosphate. alpha-D-Glucosamine 1-phosphate <=> D-Glucosamine 6-phosphate (R02060, EC 5.4.2.10). Catalysed by phosphoglucosamine mutase: glmM (BSY240_4040).
(3) alpha-D-Glucosamine 1-phosphate <=> N-Acetyl-alpha-D-glucosamine 1-phosphate. Acetyl-CoA + alpha-D-Glucosamine 1-phosphate <=> CoA + N-Acetyl-alpha-D-glucosamine 1-phosphate (R05332, EC 2.3.1.157). Catalysed by bifunctional UDP-N-acetylglucosamine pyrophosphorylase / glucosamine-1-phosphate N-acetyltransferase: glmU (BSY240_572).
(4) N-Acetyl-alpha-D-glucosamine 1-phosphate <=> UDP-N-acetyl-alpha-D-glucosamine. UTP + N-Acetyl-alpha-D-glucosamine 1-phosphate <=> Diphosphate + UDP-N-acetyl-alpha-D-glucosamine (R00416, EC 2.7.7.23). Catalysed by bifunctional UDP-N-acetylglucosamine pyrophosphorylase / glucosamine-1-phosphate N-acetyltransferase: glmU.
(5) UDP-N-acetyl-alpha-D-glucosamine <=> UDP-N-acetyl-3-(1-carboxyvinyl)-D-glucosamine. Phosphoenolpyruvate + UDP-N-acetyl-alpha-D-glucosamine <=> UDP-N-acetyl-3-(1-carboxyvinyl)-D-glucosamine + Orthophosphate (R00660, EC 2.5.1.7). Catalysed by UDP-N-acetylglucosamine 1-carboxyvinyltransferase: murA (BSY240_2294).
(6) UDP-N-acetyl-3-(1-carboxyvinyl)-D-glucosamine <=> UDP-N-acetylmuramate. UDP-N-acetylmuramate + NAD+ <=> UDP-N-acetyl-3-(1-carboxyvinyl)-D-glucosamine + NADH + H+ (R03191, EC 1.3.1.98). Catalysed by UDP-N-acetylmuramate dehydrogenase: murB (BSY240_205). Alternatively: UDP-N-acetylmuramate + NADP+ <=> UDP-N-acetyl-3-(1-carboxyvinyl)-D-glucosamine + NADPH + H+ (R03192, EC 1.3.1.98). Catalysed by UDP-N-acetylmuramate dehydrogenase: murB.

Tryptophan biosynthesis, chorismate => tryptophan (module M00023, complete in this genome)
(1) Chorismate <=> Anthranilate. Chorismate + Ammonia <=> Anthranilate + Pyruvate + H2O (R00985, EC 4.1.3.27). Catalysed by anthranilate synthase: BSY240_4274. Alternatively: Chorismate + L-Glutamine <=> Anthranilate + Pyruvate + L-Glutamate (R00986, EC 4.1.3.27). Catalysed by anthranilate synthase: BSY240_4274.
(2) Anthranilate <=> N-(5-Phospho-D-ribosyl)anthranilate. N-(5-Phospho-D-ribosyl)anthranilate + Diphosphate <=> Anthranilate + 5-Phospho-alpha-D-ribose 1-diphosphate (R01073, EC 2.4.2.18). Catalysed by anthranilate phosphoribosyltransferase: trpD (BSY240_704).
(3) N-(5-Phospho-D-ribosyl)anthranilate <=> 1-(2-Carboxyphenylamino)-1-deoxy-D-ribulose 5-phosphate (R03509, EC 5.3.1.24). Catalysed by phosphoribosylanthranilate isomerase: BSY240_2852.
(4) 1-(2-Carboxyphenylamino)-1-deoxy-D-ribulose 5-phosphate <=> Indoleglycerol phosphate. 1-(2-Carboxyphenylamino)-1-deoxy-D-ribulose 5-phosphate <=> Indoleglycerol phosphate + CO2 + H2O (R03508, EC 4.1.1.48). Catalysed by indole-3-glycerol phosphate synthase: BSY240_705.
(5) Indoleglycerol phosphate <=> L-Tryptophan. L-Serine + Indoleglycerol phosphate <=> L-Tryptophan + D-Glyceraldehyde 3-phosphate + H2O (R02722, EC 4.2.1.20). Catalysed by tryptophan synthase alpha chain: trpA (BSY240_2850); tryptophan synthase beta chain: trpB (BSY240_2851).

Ornithine biosynthesis, glutamate => ornithine (module M00028, complete in this genome)
(1) L-Glutamate <=> N-Acetyl-L-glutamate. Acetyl-CoA + L-Glutamate <=> CoA + N-Acetyl-L-glutamate (R00259, EC 2.3.1.1). Catalysed by glutamate N-acetyltransferase / amino-acid N-acetyltransferase: argJ (BSY240_3240).
(2) N-Acetyl-L-glutamate <=> N-Acetyl-L-glutamate 5-phosphate. ATP + N-Acetyl-L-glutamate <=> ADP + N-Acetyl-L-glutamate 5-phosphate (R02649, EC 2.7.2.8). Catalysed by acetylglutamate kinase: argB (BSY240_2384).
(3) N-Acetyl-L-glutamate 5-phosphate <=> N-Acetyl-L-glutamate 5-semialdehyde. N-Acetyl-L-glutamate 5-semialdehyde + Orthophosphate + NADP+ <=> N-Acetyl-L-glutamate 5-phosphate + NADPH + H+ (R03443, EC 1.2.1.38). Catalysed by N-acetyl-gamma-glutamyl-phosphate reductase: argC (BSY240_1132).
(4) N-Acetyl-L-glutamate 5-semialdehyde <=> N-Acetylornithine. N-Acetylornithine + 2-Oxoglutarate <=> N-Acetyl-L-glutamate 5-semialdehyde + L-Glutamate (R02283, EC 2.6.1.11). Catalysed by acetylornithine/N-succinyldiaminopimelate aminotransferase: argD.
(5) N-Acetylornithine <=> L-Ornithine. N-Acetylornithine + H2O <=> Acetate + L-Ornithine (R00669, EC 3.5.1.16). Catalysed by acetylornithine deacetylase: BSY240_3290. Alternatively: N-Acetylornithine + L-Glutamate <=> L-Ornithine + N-Acetyl-L-glutamate (R02282, EC 2.3.1.35). Catalysed by glutamate N-acetyltransferase / amino-acid N-acetyltransferase: argJ.

Pyrimidine degradation, uracil => beta-alanine, thymine => 3-aminoisobutanoate (module M00046, complete in this genome)
(1) Uracil <=> 5,6-Dihydrouracil. 5,6-Dihydrouracil + NAD+ <=> Uracil + NADH + H+ (R00977, EC 1.3.1.1). Catalysed by dihydropyrimidine dehydrogenase (NAD+) subunit PreT: BSY240_4174; dihydropyrimidine dehydrogenase (NAD+) subunit PreA: BSY240_4173.
(2) 5,6-Dihydrouracil <=> 3-Ureidopropionate. 5,6-Dihydrouracil + H2O <=> 3-Ureidopropionate (R02269, EC 3.5.2.2). Catalysed by dihydropyrimidinase: hydA (BSY240_2604), hydA (BSY240_4167).
(3) 3-Ureidopropionate <=> beta-Alanine. 3-Ureidopropionate + H2O <=> beta-Alanine + CO2 + Ammonia (R00905, EC 3.5.1.6). Catalysed by beta-ureidopropionase / N-carbamoyl-L-amino-acid hydrolase: BSY240_4168, BSY240_71.
(4) New starting compound: Thymine <=> (R)-5,6-Dihydrothymine. (R)-5,6-Dihydrothymine + NAD+ <=> Thymine + NADH + H+ (R11026, EC 1.3.1.1). Catalysed by dihydropyrimidine dehydrogenase (NAD+) subunit PreT: BSY240_4174; dihydropyrimidine dehydrogenase (NAD+) subunit PreA: BSY240_4173.
(5) (R)-5,6-Dihydrothymine <=> (R)-3-Ureidoisobutyrate. (R)-5,6-Dihydrothymine + H2O <=> (R)-3-Ureidoisobutyrate (R03055, EC 3.5.2.2). Catalysed by dihydropyrimidinase: hydA.
(6) (R)-3-Ureidoisobutyrate <=> (R)-3-Amino-2-methylpropanoate. (R)-3-Ureidoisobutyrate + H2O <=> (R)-3-Amino-2-methylpropanoate + CO2 + Ammonia (R04666, EC 3.5.1.6). Catalysed by beta-ureidopropionase / N-carbamoyl-L-amino-acid hydrolase: BSY240_4168, BSY240_71.

Glyoxylate cycle (module M00012, complete in this genome)
(1) Acetyl-CoA + Oxaloacetate <=> Citrate. Reaction R00351 (BSY240_3578, gltA), as in step 1 of module M00009.
(2) Citrate <=> cis-Aconitate. Reaction R01325 (acnA), as in step 2 of module M00009.
(3) cis-Aconitate <=> Isocitrate. Reaction R01900 (acnA), as in step 2 of module M00009.
(4) Isocitrate <=> Glyoxylate. Isocitrate <=> Succinate + Glyoxylate (R00479, EC 4.1.3.1). Catalysed by isocitrate/methylisocitrate lyase: aceA (BSY240_2077).
(5) Acetyl-CoA + Glyoxylate <=> (S)-Malate. (S)-Malate + CoA <=> Acetyl-CoA + H2O + Glyoxylate (R00472, EC 2.3.3.9). Catalysed by malate synthase: glcB (BSY240_2821).
(6) (S)-Malate <=> Oxaloacetate. Reaction R00342 (mdh), as in step 10 of module M00009.

Threonine biosynthesis, aspartate => homoserine => threonine (module M00018, complete in this genome)
(1) L-Aspartate <=> 4-Phospho-L-aspartate. Reaction R00480 (BSY240_3254), as in step 1 of module M00016.
(2) 4-Phospho-L-aspartate <=> L-Aspartate 4-semialdehyde. Reaction R02291 (asd), as in step 2 of module M00016.
(3) L-Aspartate 4-semialdehyde <=> L-Homoserine. L-Homoserine + NAD+ <=> L-Aspartate 4-semialdehyde + NADH + H+ (R01773, EC 1.1.1.3). Catalysed by homoserine dehydrogenase: BSY240_788. Alternatively: L-Homoserine + NADP+ <=> L-Aspartate 4-semialdehyde + NADPH + H+ (R01775, EC 1.1.1.3). Catalysed by homoserine dehydrogenase: BSY240_788.
(4) L-Homoserine <=> O-Phospho-L-homoserine. ATP + L-Homoserine <=> ADP + O-Phospho-L-homoserine (R01771, EC 2.7.1.39). Catalysed by homoserine kinase type II: thrB (BSY240_1649).
(5) O-Phospho-L-homoserine <=> L-Threonine. O-Phospho-L-homoserine + H2O <=> L-Threonine + Orthophosphate (R01466, EC 4.2.3.1). Catalysed by threonine synthase: thrC (BSY240_1637).

Lycopene biosynthesis, geranylgeranyl-PP => lycopene (module M00097, complete in this genome)
(1) Geranylgeranyl diphosphate <=> Prephytoene diphosphate. 2 Geranylgeranyl diphosphate <=> Diphosphate + Prephytoene diphosphate (R02065, EC 2.5.1.32). Catalysed by 15-cis-phytoene synthase: BSY240_3675, BSY240_860.
(2) Prephytoene diphosphate <=> 15-cis-Phytoene. Prephytoene diphosphate <=> Diphosphate + 15-cis-Phytoene (R04218, EC 2.5.1.32). Catalysed by 15-cis-phytoene synthase: BSY240_3675, BSY240_860.
(3) 15-cis-Phytoene <=> 15,9'-dicis-Phytofluene. Reaction R09653. No gene is listed for this step.
(4) 15,9'-dicis-Phytofluene <=> 9,15,9'-tricis-zeta-Carotene. Reaction R09654. No gene is listed for this step.
(5) 9,15,9'-tricis-zeta-Carotene <=> 9,9'-dicis-zeta-Carotene. Reaction R09655. No gene is listed for this step.
(6) 9,9'-dicis-zeta-Carotene <=> 7,9,9'-tricis-Neurosporene. Reaction R09656. No gene is listed for this step.
(7) 7,9,9'-tricis-Neurosporene <=> 7,9,7',9'-tetracis-Lycopene. Reaction R09658. No gene is listed for this step.
(8) 7,9,7',9'-tetracis-Lycopene <=> Lycopene. Reaction R07512. No gene is listed for this step.
(9) From the product of step 2: 15-cis-Phytoene <=> all-trans-Phytofluene. 15-cis-Phytoene + Acceptor <=> all-trans-Phytofluene + Reduced acceptor (R09692, EC 1.3.99.28, 1.3.99.29, 1.3.99.31). Catalysed by phytoene desaturase: crtI (BSY240_3676).
(10) all-trans-Phytofluene <=> all-trans-zeta-Carotene. all-trans-Phytofluene + Acceptor <=> all-trans-zeta-Carotene + Reduced acceptor (R04787, EC 1.3.99.28, 1.3.99.29, 1.3.99.31). Catalysed by phytoene desaturase: crtI.
(11) all-trans-zeta-Carotene <=> all-trans-Neurosporene. all-trans-zeta-Carotene + Reduced acceptor + Oxygen <=> all-trans-Neurosporene + 2 H2O + Acceptor (R04798, EC 1.3.99.26, 1.3.99.28, 1.3.99.31). Catalysed by phytoene desaturase: crtI.
(12) all-trans-Neurosporene <=> Lycopene. all-trans-Neurosporene + Reduced acceptor + Oxygen <=> Lycopene + Acceptor + 2 H2O (R04800, EC 1.3.99.26, 1.3.99.31). Catalysed by phytoene desaturase: crtI.

Trehalose biosynthesis, D-glucose-1P => trehalose (module M00565, complete in this genome)
(1) D-Glucose 1-phosphate <=> ADP-glucose. ATP + D-Glucose 1-phosphate <=> Diphosphate + ADP-glucose (R00948, EC 2.7.7.27). Catalysed by glucose-1-phosphate adenylyltransferase: glgC (BSY240_3946).
(2) ADP-glucose <=> Amylose. ADP-glucose + Amylose <=> ADP + Amylose (R02421, EC 2.4.1.21). Catalysed by starch synthase: glgA1 (BSY240_2163), glgA1 (BSY240_3945).
(3) Amylose <=> Starch (R02110, EC 2.4.1.18). Catalysed by 1,4-alpha-glucan branching enzyme: glgB (BSY240_3947).
(4) Starch <=> Maltodextrin. Starch + n H2O <=> (n+1) Maltodextrin (R11261, EC 3.2.1.68). Catalysed by isoamylase: glgX (BSY240_3413).
(5) Maltodextrin <=> 1-alpha-D-[(1->4)-alpha-D-Glucosyl](n-1)-alpha-D-glucopyranoside (R01824, EC 5.4.99.15). Catalysed by (1->4)-alpha-D-glucan 1-alpha-D-glucosylmutase: treY (BSY240_3759).
(6) 1-alpha-D-[(1->4)-alpha-D-Glucosyl](n-1)-alpha-D-glucopyranoside <=> alpha,alpha-Trehalose. 1-alpha-D-[(1->4)-alpha-D-Glucosyl](n-1)-alpha-D-glucopyranoside + H2O <=> alpha,alpha-Trehalose + Maltodextrin (R11256, EC 3.2.1.141). Catalysed by maltooligosyltrehalose trehalohydrolase: treZ (BSY240_3634).

Betaine degradation, bacteria, betaine => pyruvate (module M00975, complete in this genome)
(1) Betaine <=> N,N-Dimethylglycine. Betaine + NADH + H+ + Oxygen <=> N,N-Dimethylglycine + NAD+ + Formaldehyde + H2O (R13016, EC 1.14.13.251). Catalysed by glycine betaine monooxygenase A: BSY240_1727; glycine betaine monooxygenase B: BSY240_1726.
(2) N,N-Dimethylglycine <=> Sarcosine. N,N-Dimethylglycine + Tetrahydrofolate + Electron-transferring flavoprotein <=> Sarcosine + 5,10-Methylenetetrahydrofolate + Reduced electron-transferring flavoprotein (R01565, EC 1.5.8.4). Catalysed by dimethylglycine dehydrogenase: BSY240_4127.
(3) Sarcosine <=> Glycine. Sarcosine + H2O + Oxygen <=> Glycine + Formaldehyde + Hydrogen peroxide (R00610, EC 1.5.3.1). Catalysed by sarcosine oxidase, subunit alpha: BSY240_3932; sarcosine oxidase, subunit beta: BSY240_3930; sarcosine oxidase, subunit delta: BSY240_3931; sarcosine oxidase, subunit gamma: soxG (BSY240_3933). Alternatively: Sarcosine + Tetrahydrofolate + Oxygen <=> Glycine + 5,10-Methylenetetrahydrofolate + Hydrogen peroxide (R12967, EC 1.5.3.24). Catalysed by sarcosine oxidase, subunit alpha: BSY240_3932; sarcosine oxidase, subunit beta: BSY240_3930; sarcosine oxidase, subunit delta: BSY240_3931; sarcosine oxidase, subunit gamma: soxG.
(4) Glycine <=> L-Serine. 5,10-Methylenetetrahydrofolate + Glycine + H2O <=> Tetrahydrofolate + L-Serine (R00945, EC 2.1.2.1). Catalysed by glycine hydroxymethyltransferase: BSY240_1161.
(5) L-Serine <=> Pyruvate. L-Serine <=> Pyruvate + Ammonia (R00220, EC 4.3.1.17, 4.3.1.19). Catalysed by L-serine dehydratase: BSY240_493; threonine dehydratase: ilvA (BSY240_914); L-serine/L-threonine ammonia-lyase: BSY240_2963.

Adenine ribonucleotide degradation, AMP => Urate (module M00958, complete in this genome)
(1) AMP <=> IMP. Reaction R00181. No gene is listed for this step.
(2) IMP <=> Inosine. IMP + H2O <=> Inosine + Orthophosphate (R01126, EC 3.1.3.5). Catalysed by 5'/3'-nucleotidase: surE (BSY240_867); 5'-nucleotidase / UDP-sugar diphosphatase: BSY240_3981.
(3) From the substrate of step 1: AMP <=> Adenosine. AMP + H2O <=> Adenosine + Orthophosphate (R00183, EC 3.1.3.5). Catalysed by 5'/3'-nucleotidase: surE; 5'-nucleotidase / UDP-sugar diphosphatase: BSY240_3981.
(4) Adenosine <=> Inosine. Adenosine + H2O <=> Inosine + Ammonia (R01560, EC 3.5.4.4). Catalysed by adenosine deaminase: add (BSY240_2627); purine-nucleoside/S-methyl-5'-thioadenosine phosphorylase / adenosine deaminase: BSY240_4376.
(5) Inosine <=> Hypoxanthine. Inosine + Orthophosphate <=> Hypoxanthine + alpha-D-Ribose 1-phosphate (R01863, EC 2.4.2.1). Catalysed by purine-nucleoside phosphorylase: BSY240_2622; purine-nucleoside/S-methyl-5'-thioadenosine phosphorylase / adenosine deaminase: BSY240_4376.
(6) Hypoxanthine <=> Xanthine. Hypoxanthine + NAD+ + H2O <=> Xanthine + NADH + H+ (R01768, EC 1.17.1.4). Catalysed by xanthine dehydrogenase YagR molybdenum-binding subunit: BSY240_3330; xanthine dehydrogenase YagS FAD-binding subunit: BSY240_3329; xanthine dehydrogenase small subunit: xdhA (BSY240_4227); xanthine dehydrogenase large subunit: xdhB (BSY240_4226); xanthine dehydrogenase YagT iron-sulfur-binding subunit: BSY240_3328.
(7) Xanthine <=> Urate. Xanthine + NAD+ + H2O <=> Urate + NADH + H+ (R02103, EC 1.17.1.4). Catalysed by xanthine dehydrogenase YagR molybdenum-binding subunit: BSY240_3330; xanthine dehydrogenase YagS FAD-binding subunit: BSY240_3329; xanthine dehydrogenase small subunit: xdhA; xanthine dehydrogenase large subunit: xdhB; xanthine dehydrogenase YagT iron-sulfur-binding subunit: BSY240_3328.

Spirilloxanthin biosynthesis, bacteria, lycopene => spirilloxanthin (module M01039, complete in this genome)
(1) Lycopene <=> 1-Hydroxy-1,2-dihydrolycopene. Lycopene + H2O <=> 1-Hydroxy-1,2-dihydrolycopene (R07519, EC 4.2.1.131). Catalysed by carotenoid 1,2-hydratase: BSY240_3674.
(2) 1-Hydroxy-1,2-dihydrolycopene <=> 3,4-Dehydrorhodopin. 1-Hydroxy-1,2-dihydrolycopene + Acceptor <=> 3,4-Dehydrorhodopin + Reduced acceptor (R07520, EC 1.3.99.27). Catalysed by 1-hydroxycarotenoid 3,4-desaturase: crtI (BSY240_3672).
(3) 3,4-Dehydrorhodopin <=> Anhydrorhodovibrin. 3,4-Dehydrorhodopin + S-Adenosyl-L-methionine <=> Anhydrorhodovibrin + S-Adenosyl-L-homocysteine (R07521, EC 2.1.1.210). Catalysed by demethylspheroidene O-methyltransferase: BSY240_3670.
(4) Anhydrorhodovibrin <=> Rhodovibrin. Anhydrorhodovibrin + H2O <=> Rhodovibrin (R07522, EC 4.2.1.131). Catalysed by carotenoid 1,2-hydratase: BSY240_3674.
(5) Rhodovibrin <=> Hydroxyspirilloxanthin (R07523, EC 1.3.99.27). Catalysed by 1-hydroxycarotenoid 3,4-desaturase: crtI.
(6) Hydroxyspirilloxanthin <=> Spirilloxanthin. Hydroxyspirilloxanthin + S-Adenosyl-L-methionine <=> Spirilloxanthin + S-Adenosyl-L-homocysteine (R07524, EC 2.1.1.210). Catalysed by demethylspheroidene O-methyltransferase: BSY240_3670.

Guanine ribonucleotide biosynthesis, IMP => GDP,GTP (module M00050, complete in this genome)
(1) IMP <=> Xanthosine 5'-phosphate. IMP + NAD+ + H2O <=> Xanthosine 5'-phosphate + NADH + H+ (R01130, EC 1.1.1.205). Catalysed by IMP dehydrogenase: guaB (BSY240_1873).
(2) Xanthosine 5'-phosphate <=> GMP. ATP + Xanthosine 5'-phosphate + Ammonia <=> AMP + Diphosphate + GMP (R01230, EC 6.3.5.2). Catalysed by GMP synthase (glutamine-hydrolysing): guaA (BSY240_2498), BSY240_3097. Alternatively: ATP + Xanthosine 5'-phosphate + L-Glutamine + H2O <=> AMP + Diphosphate + GMP + L-Glutamate (R01231, EC 6.3.5.2). Catalysed by GMP synthase (glutamine-hydrolysing): guaA, BSY240_3097.
(3) GMP <=> GDP. ATP + GMP <=> ADP + GDP (R00332, EC 2.7.4.8). Catalysed by guanylate kinase: gmk (BSY240_1230).
(4) GDP <=> GTP. ATP + GDP <=> ADP + GTP (R00330, EC 2.7.4.6). Catalysed by nucleoside-diphosphate kinase: BSY240_1210.

Pyrimidine ribonucleotide biosynthesis, UMP => UDP/UTP,CDP/CTP (module M00052, complete in this genome)
(1) UMP <=> UDP. ATP + UMP <=> ADP + UDP (R00158, EC 2.7.4.22). Catalysed by uridylate kinase: pyrH (BSY240_750).
(2) UDP <=> UTP. ATP + UDP <=> ADP + UTP (R00156, EC 2.7.4.6). Catalysed by nucleoside-diphosphate kinase: BSY240_1210.
(3) UTP <=> CTP. ATP + UTP + Ammonia <=> ADP + Orthophosphate + CTP (R00571, EC 6.3.4.2). Catalysed by CTP synthase: pyrG (BSY240_708). Alternatively: ATP + UTP + L-Glutamine + H2O <=> ADP + Orthophosphate + CTP + L-Glutamate (R00573, EC 6.3.4.2). Catalysed by CTP synthase: pyrG.
(4) CTP <=> CDP. ATP + CDP <=> ADP + CTP (R00570, EC 2.7.4.6). Catalysed by nucleoside-diphosphate kinase: BSY240_1210.

Histidine degradation, histidine => N-formiminoglutamate => glutamate (module M00045, complete in this genome)
(1) L-Histidine <=> Urocanate. L-Histidine <=> Urocanate + Ammonia (R01168, EC 4.3.1.3). Catalysed by histidine ammonia-lyase: BSY240_2756, hutH (BSY240_2758).
(2) Urocanate <=> 4-Imidazolone-5-propanoate. 4-Imidazolone-5-propanoate <=> Urocanate + H2O (R02914, EC 4.2.1.49). Catalysed by urocanate hydratase: hutU (BSY240_2760).
(3) 4-Imidazolone-5-propanoate <=> N-Formimino-L-glutamate. 4-Imidazolone-5-propanoate + H2O <=> N-Formimino-L-glutamate (R02288, EC 3.5.2.7). Catalysed by imidazolonepropionase: hutI (BSY240_2757).
(4) N-Formimino-L-glutamate <=> N-Formyl-L-glutamate. N-Formimino-L-glutamate + H2O <=> N-Formyl-L-glutamate + Ammonia (R02286, EC 3.5.3.13). Catalysed by formimidoylglutamate deiminase: hutF (BSY240_2755).
(5) N-Formyl-L-glutamate <=> L-Glutamate. N-Formyl-L-glutamate + H2O <=> Formate + L-Glutamate (R00525, EC 3.5.1.68). Catalysed by N-formylglutamate deformylase: hutG (BSY240_2759).

NAD biosynthesis, aspartate => quinolinate => NAD (module M00115, complete in this genome)
(1) L-Aspartate <=> Iminoaspartate. L-Aspartate + Oxygen <=> Iminoaspartate + Hydrogen peroxide (R00481, EC 1.4.3.16). Catalysed by L-aspartate oxidase: nadB (BSY240_1285).
(2) Iminoaspartate <=> Quinolinate. Quinolinate + 2 H2O + Orthophosphate <=> Iminoaspartate + Glycerone phosphate (R04292, EC 2.5.1.72). Catalysed by quinolinate synthase: nadA (BSY240_1286).
(3) Quinolinate <=> Nicotinate D-ribonucleotide. Nicotinate D-ribonucleotide + Diphosphate + CO2 <=> Quinolinate + 5-Phospho-alpha-D-ribose 1-diphosphate (R03348, EC 2.4.2.19). Catalysed by nicotinate-nucleotide pyrophosphorylase (carboxylating): nadC (BSY240_1284).
(4) Nicotinate D-ribonucleotide <=> Deamino-NAD+. ATP + Nicotinate D-ribonucleotide <=> Diphosphate + Deamino-NAD+ (R03005, EC 2.7.7.18). Catalysed by nicotinate-nucleotide adenylyltransferase: nadD (BSY240_2994).
(5) Deamino-NAD+ <=> NAD+. ATP + Deamino-NAD+ + Ammonia <=> AMP + Diphosphate + NAD+ (R00189, EC 6.3.1.5). Catalysed by NAD+ synthase: nadE (BSY240_345).

Coenzyme A biosynthesis, pantothenate => CoA (module M00120, complete in this genome)
(1) Pantothenate <=> D-4'-Phosphopantothenate. ATP + Pantothenate <=> ADP + D-4'-Phosphopantothenate (R03018, EC 2.7.1.33). Catalysed by type I pantothenate kinase: coaA (BSY240_2832).
(2) D-4'-Phosphopantothenate <=> (R)-4'-Phosphopantothenoyl-L-cysteine. CTP + D-4'-Phosphopantothenate + L-Cysteine <=> CMP + Diphosphate + (R)-4'-Phosphopantothenoyl-L-cysteine (R04231, EC 6.3.2.5). Catalysed by phosphopantothenoylcysteine decarboxylase / phosphopantothenate---cysteine ligase: coaBC (BSY240_2455).
(3) (R)-4'-Phosphopantothenoyl-L-cysteine <=> Pantetheine 4'-phosphate. (R)-4'-Phosphopantothenoyl-L-cysteine <=> Pantetheine 4'-phosphate + CO2 (R03269, EC 4.1.1.36). Catalysed by phosphopantothenoylcysteine decarboxylase / phosphopantothenate---cysteine ligase: coaBC.
(4) Pantetheine 4'-phosphate <=> Dephospho-CoA. ATP + Pantetheine 4'-phosphate <=> Diphosphate + Dephospho-CoA (R03035, EC 2.7.7.3). Catalysed by pantetheine-phosphate adenylyltransferase: coaD (BSY240_615).
(5) Dephospho-CoA <=> CoA. ATP + Dephospho-CoA <=> ADP + CoA (R00130, EC 2.7.1.24). Catalysed by dephospho-CoA kinase: coaE (BSY240_2865).

Galactonate degradation, De Ley-Doudoroff pathway, galactonate => glycerate-3P (module M00552, complete in this genome)
(1) D-Galactonate <=> 2-Dehydro-3-deoxy-D-galactonate. D-Galactonate <=> 2-Dehydro-3-deoxy-D-galactonate + H2O (R03033, EC 4.2.1.6). Catalysed by galactonate dehydratase: BSY240_3138, BSY240_4613.
(2) 2-Dehydro-3-deoxy-D-galactonate <=> 2-Dehydro-3-deoxy-6-phospho-D-galactonate. ATP + 2-Dehydro-3-deoxy-D-galactonate <=> ADP + 2-Dehydro-3-deoxy-6-phospho-D-galactonate (R03387, EC 2.7.1.58). Catalysed by 2-dehydro-3-deoxygalactonokinase: BSY240_2906.
(3) 2-Dehydro-3-deoxy-6-phospho-D-galactonate <=> D-Glyceraldehyde 3-phosphate. 2-Dehydro-3-deoxy-6-phospho-D-galactonate <=> Pyruvate + D-Glyceraldehyde 3-phosphate (R01064, EC 4.1.2.21). Catalysed by 2-dehydro-3-deoxyphosphogalactonate aldolase: BSY240_2907.
(4) D-Glyceraldehyde 3-phosphate <=> 3-Phospho-D-glyceroyl phosphate. Reaction R01061 (gap), as in step 6 of module M00001.
(5) 3-Phospho-D-glyceroyl phosphate <=> 3-Phospho-D-glycerate. Reaction R01512 (BSY240_4026), as in step 7 of module M00001.

Molybdenum cofactor biosynthesis, GTP => molybdenum cofactor (module M00880, complete in this genome)
(1) GTP <=> (8S)-3',8-Cyclo-7,8-dihydroguanosine 5'-triphosphate. GTP + S-Adenosyl-L-methionine + Reduced acceptor <=> (8S)-3',8-Cyclo-7,8-dihydroguanosine 5'-triphosphate + 5'-Deoxyadenosine + L-Methionine + Acceptor (R09394, EC 4.1.99.22). Catalysed by GTP 3',8-cyclase: moaA (BSY240_325).
(2) (8S)-3',8-Cyclo-7,8-dihydroguanosine 5'-triphosphate <=> Precursor Z. (8S)-3',8-Cyclo-7,8-dihydroguanosine 5'-triphosphate + H2O <=> Precursor Z + Diphosphate (R11372, EC 4.6.1.17). Catalysed by cyclic pyranopterin monophosphate synthase: moaC (BSY240_706).
(3) Precursor Z <=> Molybdopterin. Precursor Z + 2 Thiocarboxy-[sulfur-carrier protein] <=> Molybdopterin + 2 Sulfur-carrier protein (R09395, EC 2.8.1.12). Catalysed by molybdopterin synthase catalytic subunit: BSY240_1209.
(4) Molybdopterin <=> Adenylated molybdopterin. ATP + Molybdopterin <=> Diphosphate + Adenylated molybdopterin (R09726, EC 2.7.7.75). Catalysed by molybdopterin adenylyltransferase: moaB (BSY240_1779).
(5) Adenylated molybdopterin <=> Molybdoenzyme molybdenum cofactor. Adenylated molybdopterin + Molybdate <=> Molybdoenzyme molybdenum cofactor + AMP + H2O (R09735, EC 2.10.1.1). Catalysed by molybdopterin molybdotransferase: BSY240_707.

UDP-ManNAc3NAcA biosynthesis, UDP-GlcNAc => UDP-ManNAc3NAcA (module M01035, complete in this genome)
(1) UDP-N-acetyl-alpha-D-glucosamine <=> UDP-N-acetyl-2-amino-2-deoxy-D-glucuronate. UDP-N-acetyl-alpha-D-glucosamine + 2 NAD+ + H2O <=> UDP-N-acetyl-2-amino-2-deoxy-D-glucuronate + 2 NADH + 2 H+ (R00421, EC 1.1.1.136). Catalysed by UDP-N-acetyl-D-glucosamine/UDP-N-acetyl-D-galactosamine dehydrogenase: BSY240_4562.
(2) UDP-N-acetyl-2-amino-2-deoxy-D-glucuronate <=> UDP-2-acetamido-2-deoxy-alpha-D-ribo-hex-3-uluronate. UDP-N-acetyl-2-amino-2-deoxy-D-glucuronate + NAD+ <=> UDP-2-acetamido-2-deoxy-alpha-D-ribo-hex-3-uluronate + NADH + H+ (R10140, EC 1.1.1.335). Catalysed by UDP-N-acetyl-2-amino-2-deoxyglucuronate dehydrogenase: BSY240_4564.
(3) UDP-2-acetamido-2-deoxy-alpha-D-ribo-hex-3-uluronate <=> UDP-2-acetamido-3-amino-2,3-dideoxy-alpha-D-glucuronate. UDP-2-acetamido-2-deoxy-alpha-D-ribo-hex-3-uluronate + L-Glutamate <=> UDP-2-acetamido-3-amino-2,3-dideoxy-alpha-D-glucuronate + 2-Oxoglutarate (R10141, EC 2.6.1.98). Catalysed by UDP-2-acetamido-2-deoxy-ribo-hexuluronate aminotransferase: BSY240_4566.
(4) UDP-2-acetamido-3-amino-2,3-dideoxy-alpha-D-glucuronate <=> UDP-2,3-diacetamido-2,3-dideoxy-alpha-D-glucuronate. Acetyl-CoA + UDP-2-acetamido-3-amino-2,3-dideoxy-alpha-D-glucuronate <=> CoA + UDP-2,3-diacetamido-2,3-dideoxy-alpha-D-glucuronate (R10100, EC 2.3.1.201). Catalysed by UDP-2-acetamido-3-amino-2,3-dideoxy-glucuronate N-acetyltransferase: BSY240_4565.
(5) UDP-2,3-diacetamido-2,3-dideoxy-alpha-D-glucuronate <=> UDP-2,3-diacetamido-2,3-dideoxy-alpha-D-mannuronate (R09600, EC 5.1.3.23). Catalysed by UDP-GlcNAc3NAcA epimerase: BSY240_4586.

Adenine ribonucleotide biosynthesis, IMP => ADP,ATP (module M00049, complete in this genome)
(1) IMP <=> N6-(1,2-Dicarboxyethyl)-AMP. GTP + IMP + L-Aspartate <=> GDP + Orthophosphate + N6-(1,2-Dicarboxyethyl)-AMP (R01135, EC 6.3.4.4). Catalysed by adenylosuccinate synthase: purA (BSY240_4098).
